O-Antigen repeat unit biosynthesis - Pantoea sp. SO10
KEGG pathway pans00542
Organism: Pantoea sp. SO10 (Prokaryotes > Bacteria > Enterobacteria > Pantoea)
Derived from the reference map by orthology, which does not show that the pathway is active here.
Class: Metabolism > Glycan biosynthesis and metabolism

O-antigen is a repetitive glycan polymer synthesized as the most variable part in the lipopolysaccharide (LPS) biosynthesis (map00541). Structural diversity of O-antigen repeat units results from genetic diversity as summarized here for completely sequenced Escherichia coli genomes, many of which are for pathogenic strains.

Genes
* wecA (FCN45_00725): UDP-N-acetylglucosamine--undecaprenyl-phosphate N-acetylglucosaminephosphotransferase [K02851; EC 2.7.8.33, 2.7.8.35]
